Aflatoxin biosynthesis in Acidimicrobium ferrooxidans (strain DSM 10331 / JCM 15462 / NBRC 103882 / ICP)
Subsystem of Path2Models BMID000000141888, a genome-scale metabolic model of Acidimicrobium ferrooxidans (strain DSM 10331 / JCM 15462 / NBRC 103882 / ICP). It holds 1 reaction and 1 gene.
The model assigns no subsystems; reactions are grouped by the KEGG pathway of their KEGG reaction, so a group may be only a fragment of its pathway. Arrows are two-way because the pipeline did not curate directions.

- H(+) + malonyl-CoA(5-) + ADP + phosphate <=> acetyl-CoA(4-) + ATP + bicarbonate in the intracellular. Acetyl-CoA:carbon-dioxide ligase (ADP-forming) (EC 6.4.1.2), encoded by Afer_0730.